One subsystem of SRR22360836_bin.2 (ParkinsonLab/Chicken_microbiome), a genome-scale metabolic model of an organism or community that the file does not name: 3 reactions and 1 gene.

reaction | equation | compartment | EC | gene rule | PMID
3-Oxopropanoate:NAD+ oxidoreductase (decarboxylating, CoA-acetylating) | NAD + CoA + 3-Oxopropanoate → NADH + Acetyl-CoA + CO2 | cytosol | 1.2.1.18 | k141_1997_1525_173 | -
3-Oxopropanoate:NADP+ oxidoreductase (decarboxylating, CoA-acetylating) | CoA + NADP + 3-Oxopropanoate → Acetyl-CoA + NADPH + CO2 | cytosol | 1.2.1.18 | k141_1997_1525_173 | -
3-oxopropanoate:NADP+ oxidoreductase (CoA-malonylating) | CoA + NADP + 3-Oxopropanoate ⇌ H+ + NADPH + Malonyl-CoA | cytosol | 1.2.1.18 | k141_1997_1525_173 | -

Subsystem: beta-alanine degradation II